RAW264_7_finalmodel (mabouelkheirdepauw/modelwithlactateandacetate): Fructose and Mannose Metabolism
Organism: Mus musculus
6 reactions and 13 genes.

1. D sorbitol reductase (SBTR), EC 1.1.1.19, 1.1.1.2, 1.1.1.21
   D-Glucose + H+ + NADPH => NADP+ + D-Sorbitol  (cytoplasm)
   Genes: (Akr7a5) or (Akr1a1) or (Akr1b1) or (Akr1a1)

2. D sorbitol dehydrogenase  D fructose producing (SBTD_D2), EC 1.1.1.14, 1.1.1.15
   NAD+ + D-Sorbitol => D-Fructose + H+ + NADH  (cytoplasm)
   Genes: Sord

3. Hexokinase (D-fructose:ATP) (HEX7), EC 2.7.1.1, 2.7.1.4
   ATP + D-Fructose => ADP + D-Fructose 6-phosphate + H+  (cytoplasm)
   Genes: (Hk1) or (Gck) or (Hk1) or (Hk1) or (Hk3) or (Gck) or (Hk2) or (Gck) or (Hk1) or (Hkdc1) or (Hk1)

4. Ketohexokinase (KHK), EC 2.7.1.3
   ATP + D-Fructose => ADP + D-Fructose 1-phosphate + H+  (cytoplasm)
   Genes: (Khk) or (Khk)

5. D Fructose 1 phosphate D glyceraldehyde 3 phosphate lyase (FBA2), EC 4.1.2.13
   D-Fructose 1-phosphate <=> Dihydroxyacetone phosphate + D-Glyceraldehyde  (cytoplasm)
   Genes: (Aldoa) or (Aldoa) or (Aldoa) or (Aldob) or (Aldoc)

6. Triokinase (TRIOK), EC 2.7.1.28
   ATP + D-Glyceraldehyde => ADP + Glyceraldehyde 3-phosphate + H+  (cytoplasm)